D-Alanine metabolism in Leptothrix cholodnii SP-6
Subsystem of KBase model GCF_000019785.1, a genome-scale metabolic model of Leptothrix cholodnii SP-6. It holds 3 reactions and 2 genes.
The model file names no subsystems; reactions are grouped by the subsystem or pathway that their identifiers have in BiGG, VMH, KEGG or MetaCyc, so a group may be only a fragment of its pathway.

- L-Alanine <-> D-Alanine in the cytosol. alanine racemase (EC 5.1.1.1), encoded by LCHO_RS04595.
- 2-Oxoglutarate + D-Alanine <-> Pyruvate + D-Glutamate in the cytosol. D-Alanine:2-oxoglutarate aminotransferase (EC 2.6.1.21), encoded by LCHO_RS21105.
- ATP + 2 D-Alanine -> ADP + Phosphate + H+ + Ala-Ala in the cytosol. D-AlanineD-Alanine ligase (ADP-forming) (EC 6.3.2.4), no gene assigned.

Genes: LCHO_RS21105, LCHO_RS04595